Glycine, serine and threonine metabolism in Succinatimonas hippei YIT 12066
Subsystem of 762983.3 (emmamglass/ProbioticsAndWomensHealth), a genome-scale metabolic model of Succinatimonas hippei YIT 12066. It holds 22 reactions and 30 genes.
The model file names no subsystems; reactions are grouped by the subsystem or pathway that their identifiers have in BiGG, VMH, KEGG or MetaCyc, so a group may be only a fragment of its pathway.
Identifiers like this:HZT40_22850 are KEGG genes, often of other species, which seem to stand in for this genome's matching genes.

1. ATP:L-homoserine O-phosphotransferase, EC 2.7.1.39
   L-Homoserine + ATP → O-Phospho-L-homoserine + ADP + H+  (cytosol)
   Genes: this:HZT40_22850 or tau:Tola_0622

2. O-Phospho-L-homoserine phospho-lyase (adding water), EC 4.2.3.1, 4.2.99.2
   H2O + O-Phospho-L-homoserine → Phosphate + L-Threonine  (cytosol)
   Genes: avr:B565_2811

3. L-serine dehydratase, EC 4.3.1.19
   L-Threonine → 2-Oxobutyrate + NH3  (cytosol)
   Genes: tau:Tola_3094

4. Betaine-Aldehyde Dehydrogenase, EC 1.2.1.8
   Betaine aldehyde + H2O + NAD ⇌ BET + NADH + 2 H+  (cytosol)
   Genes: hdi:HDIA_4710

5. P-Cumic Alcohol:Nadp+ Oxidoreductase, EC 1.2.1.8
   H2O + NADP + Betaine aldehyde ⇌ NADPH + 2 H+ + BET  (cytosol)
   Genes: hdi:HDIA_4710

6. 3Php Transaminase, EC 2.6.1.52
   phosphoserine + 2-Oxoglutarate ⇌ 3-Phosphonooxypyruvate + L-Glutamate  (cytosol)
   Genes: tau:Tola_1364

7. Phosphoglycerate Dehydrogenase, EC 1.1.1.95
   3-Phosphoglycerate + NAD ⇌ NADH + H+ + 3-Phosphonooxypyruvate  (cytosol)
   Genes: smai:EXU30_07565 or ofo:BRW83_1019 or klw:DA718_28525 or mfun:GXM21_00670

8. D-Glycerate Dehydrogenase, EC 1.1.1.26, 1.1.1.29, 1.1.1.81
   NAD + Glycerate ⇌ Hydroxypyruvate + NADH + H+  (cytosol)
   Genes: bprs:CK3_13570 or rah:Rahaq_2688 or bgj:AWC36_04320

9. D-Glycerate Dehydrogenase, EC 1.1.1.79, 1.1.1.81
   NADP + Glycerate ⇌ NADPH + H+ + Hydroxypyruvate  (cytosol)
   Genes: rah:Rahaq_2688 or bgj:AWC36_04320

10. Aspartate Kinase, EC 2.7.2.4
   ATP + L-Aspartate ⇌ ADP + 4-Phospho-L-aspartate  (cytosol)
   Genes: vbr:A6E01_11645 or avo:AMS64_16825

11. Aspartate-Semialdehyde Dehydrogenase, EC 1.2.1.11
   4-Phospho-L-aspartate + NADPH + H+ ⇌ L-Aspartate4-semialdehyde + NADP + Phosphate  (cytosol)
   Genes: aeo:O23A_p0920 or kci:CKCE_0405 or tau:Tola_0884

12. Homoserine Dehydrogenase, EC 1.1.1.3
   NAD + L-Homoserine ⇌ NADH + H+ + L-Aspartate4-semialdehyde  (cytosol)
   Genes: avo:AMS64_16825

13. Homoserine Dehydrogenase, EC 1.1.1.3
   NADP + L-Homoserine ⇌ NADPH + H+ + L-Aspartate4-semialdehyde  (cytosol)
   Genes: avo:AMS64_16825

14. dihydrolipoylprotein:NAD+ oxidoreductase, EC 1.8.1.4
   Dihydrolipolprotein + NAD ⇌ Lipoylprotein + NADH + H+  (cytosol)
   Genes: nei:BG910_02190

15. R09800, EC 3.5.4.44
   Ectoine + H2O ⇌ (2S)-2-acetamido-4-aminobutanoate  (cytosol)
   Genes: hbe:BEI_2959

16. N2-acetyl-L-2,4-diaminobutanoate amidohydrolase, EC 3.5.1.-, 3.5.1.125
   (2S)-2-acetamido-4-aminobutanoate + H2O ⇌ L-2,4-Diaminobutyrate + Acetate  (cytosol)
   Genes: daa:AKL17_0185

17. D-Serine Ammonia-Lyase, EC 4.3.1.18
   D-Serine → NH3 + Pyruvate  (cytosol)
   Genes: vvl:VV93_v1c40820

18. L-O-Phosphoserine phosphohydrolase, EC 3.1.3.3
   H2O + phosphoserine → Phosphate + L-Serine  (cytosol)
   Genes: rox:BV494_13860

19. L-Serine Ammonia-Lyase, EC 4.2.1.13, 4.3.1.17, 4.3.1.19
   L-Serine → NH3 + Pyruvate  (cytosol)
   Genes: cvo:CVOL_0085 or tau:Tola_3094

20. Tryptophan Synthase, EC 4.2.1.20
   L-Serine + Indoleglycerol phosphate ⇌ H2O + L-Tryptophan + Glyceraldehyde3-phosphate  (cytosol)
   Genes: dda:Dd703_1936 or vtu:IX91_09055

21. 5,10-Methylenetetrahydrofolate:glycine hydroxymethyltransferase, EC 2.1.2.1
   L-Serine + Tetrahydrofolate ⇌ 5-10-Methylenetetrahydrofolate + H2O + Glycine  (cytosol)
   Genes: mfun:GXM21_04995 or roo:G5S37_21940 or asr:WL1483_809

22. Cdp-Diacylglycerol:L-Serine 3-Phosphatidyltransferase, EC 2.7.8.8
   L-Serine + CDP-diacylglycerol ⇌ ps_BS + CMP + H+  (cytosol)
   Genes: ael:NCTC12917_04048